One subsystem of Path2Models BMID000000140934, a genome-scale metabolic model of Robiginitalea biformata (strain ATCC BAA-864 / HTCC2501 / KCTC 12146): 4 reactions and 5 genes.
The model assigns no subsystems; reactions are grouped by the KEGG pathway of their KEGG reaction, so a group may be only a fragment of its pathway. Arrows are two-way because the pipeline did not curate directions.

1. 4-aminobutanal:NAD+ 1-oxidoreductase, EC 1.2.1.-, 1.2.1.19, 1.2.1.3
   H2O + 4-ammoniobutanal + NAD(+) <-> 2 H(+) + NADH(2-) + 4-aminobutanoate  (intracellular)
   Genes: RB2501_07690

2. 3-aminopropanal:NAD+ oxidoreductase, EC 1.2.1.-, 1.2.1.19, 1.2.1.3, 1.2.1.5, 1.2.1.8
   H2O + 3-ammoniopropanal + NAD(+) <-> 2 H(+) + NADH(2-) + beta-alanine zwitterion  (intracellular)
   Genes: RB2501_07690

3. (R)-Pantoate:beta-alanine ligase (AMP-forming), EC 6.3.2.1
   H(+) + diphosphate(3-) + AMP + (R)-pantothenate <-> beta-alanine zwitterion + ATP + (R)-pantoate  (intracellular)
   Genes: RB2501_07970 or MetaCyc_GH7G_944_MONOMER

4. L-aspartate 1-carboxy-lyase (beta-alanine-forming), EC 4.1.1.11, 4.1.1.15
   H(+) + L-aspartate(1-) <-> CO(2) + beta-alanine zwitterion  (intracellular)
   Genes: RB2501_07965 or MetaCyc_GH7G_943_MONOMER

Genes: RB2501_07690, RB2501_07970, MetaCyc_GH7G_944_MONOMER, RB2501_07965, MetaCyc_GH7G_943_MONOMER

Subsystem: beta-Alanine metabolism